Path2Models BMID000000142106: Thiamine metabolism
Organism: Lawsonia intracellularis N343
9 reactions and 7 genes.
The model assigns no subsystems; reactions are grouped by the KEGG pathway of their KEGG reaction, so a group may be only a fragment of its pathway. Arrows are two-way because the pipeline did not curate directions.

1. L-cysteine:[ThiI] sulfurtransferase, EC 2.8.1.7
   L-cysteine zwitterion + [Enzyme]-cysteine ⇌ L-alanine zwitterion + [Enzyme]-S-sulfanylcysteine  (intracellular)
   Genes: nifS [LAW_00273]
   KEGG R07460

2. ATP:4-amino-2-methyl-5-phosphomethylpyrimidine phosphotransferase, EC 2.7.4.7
   2-Methyl-4-amino-5-hydroxymethylpyrimidine diphosphate + ADP ⇌ ATP + 4-amino-2-methyl-5-phosphonatomethylpyrimidine(2-)  (intracellular)
   Genes: thiD [LAW_00808]
   KEGG R04509

3. ATP:4-amino-5-hydroxymethyl-2-methylpyrimidine 5-phosphotransferase, EC 2.7.1.49
   H(+) + ADP + 4-amino-2-methyl-5-phosphonatomethylpyrimidine(2-) ⇌ ATP + 4-amino-5-hydroxymethyl-2-methylpyrimidine  (intracellular)
   Genes: thiD [LAW_00808]
   KEGG R03471

4. R03472
   4-amino-5-hydroxymethyl-2-methylpyrimidine ⇌ 5-amino-1-(5-phosphonato-D-ribosyl)imidazol-3-ium  (intracellular)
   Genes: thiC [LAW_00969]
   KEGG R03472

5. 2-methyl-4-amino-5-hydroxymethylpyrimidine-diphosphate:4-methyl-5-(2-phosphoethyl)-thiazole 2-methyl-4-aminopyridine-5-methenyltransferase, EC 2.5.1.3
   H(+) + 2-Methyl-4-amino-5-hydroxymethylpyrimidine diphosphate + 4-methyl-5-(2-phosphonatooxyethyl)thiazole(2-) ⇌ diphosphate(3-) + thiamine(1+) monophosphate(2-)  (intracellular)
   Genes: thiE [LAW_00335]
   KEGG R03223

6. ATP:[ThiS] adenylyltransferase, EC 2.7.7.73
   diphosphate(3-) + C15813 ⇌ C15810 + ATP  (intracellular)
   Genes: thiF [LAW_00521]
   KEGG R07459

7. ATP:thiamin-phosphate phosphotransferase, EC 2.7.4.16
   ATP + thiamine(1+) monophosphate(2-) ⇌ ADP + Thiamine diphosphate  (intracellular)
   Genes: thiL [LAW_00697]
   KEGG R00617

8. Thiamin diphosphate phosphohydrolase, EC 3.6.1.15
   H2O + Thiamine diphosphate ⇌ H(+) + thiamine(1+) monophosphate(2-) + phosphate  (intracellular)
   Genes: thiL [LAW_00697]
   KEGG R00615

9. 1-Deoxy-D-xylulose-5-phosphate pyruvate-lyase (carboxylating), EC 2.2.1.7
   H(+) + pyruvate + D-glyceraldehyde 3-phosphate ⇌ CO(2) + 1-deoxy-D-xylulose 5-phosphate(2-)  (intracellular)
   Genes: dxs [LAW_00424]
   KEGG R05636

Genes: thiL, nifS, thiF, thiC, thiD, thiE, dxs